De Novo Triacylglycerol Biosynthesis TG(8:0/i-24:0/a-21:0) (PW164102)

Organism: Bos taurus
Category: Metabolic
Propagated by homology from PW038754

Summary:
A triglyceride (TG, triacylglycerol, TAG, or triacylglyceride) is an ester derived from glycerol and three fatty acids. Triglycerides are the main constituents of body fat in humans and other animals, as well as vegetable fat. They are also present in the blood to enable the bidirectional transference of adipose fat and blood glucose from the liver, and are a major component of human skin oils. (Wikipedia) De novo biosynthesis of triglycerides is also known as the phosphatidic acid pathway, and it is mainly associated with the liver and adipose tissue. All membrane-localized enzymes are coloured dark green in the image. First, dihydroxyacetone phosphate (or glycerone phosphate) from glycolysis is used by the cytosolic enzyme glycerol-3-phosphate dehydrogenase [NAD(+)] to synthesize sn-glycerol 3-phosphate. Second, the mitochondrial outer membrane enzyme glycerol-3-phosphate acyltransferase esterifies an acyl-group to the sn-1 position of sn-glycerol 3-phosphate to form 1-acyl-sn-glycerol 3-phosphate (lysophosphatidic acid or LPA). The next three steps are localized to the endoplasmic reticulum membrane. The enzyme 1-acyl-sn-glycerol-3-phosphate acyltransferase converts LPA into phosphatidic acid (1,2-diacyl-sn-glycerol 3-phosphate) by esterifying an acyl-group to the sn-2 position of the glycerol backbone. Next, magnesium-dependent phosphatidate phosphatase catalyzes the conversion of phosphatidic acid into diacylglycerol. Last, the enzyme diacylglycerol O-acyltransferase synthesizes triacylglycerol from diacylglycerol and a fatty acyl-CoA.

Reactions among these elements:
1. Dihydroxyacetone phosphate + NADH => Glycerol 3-phosphate + NAD; catalysed by Glycerol-3-phosphate dehydrogenase [NAD(+)], cytoplasmic (GPD1)
2. Octanoyl-CoA + Glycerol 3-phosphate => Coenzyme A + LysoPA(8:0/0:0); catalysed by Glycerol-3-phosphate acyltransferase (GNPAT)
3. LysoPA(8:0/0:0) + Isotetracosanoyl-CoA => Coenzyme A + PA(8:0/i-24:0); catalysed by 1-Acyl-sn-glycerol-3-phosphate acyltransferase (AGPAT1)
4. PA(8:0/i-24:0) + Water => DG(8:0/i-24:0/0:0) + Phosphate; catalysed by Phosphatidate phosphatase
5. DG(8:0/i-24:0/0:0) + Anteisoheneicosanoyl-CoA => TG(8:0/i-24:0/a-21:0) + Coenzyme A; catalysed by Diacylglycerol O-acyltransferase

Proteins:
Glycerol-3-phosphate dehydrogenase [NAD(+)], cytoplasmic (GPD1, Q5EA88)

Metabolites:
Anteisoheneicosanoyl-CoA; Coenzyme A; DG(8:0/i-24:0/0:0); Dihydroxyacetone phosphate; Glycerol 3-phosphate; Hydrogen Ion; Isotetracosanoyl-CoA; LysoPA(8:0/0:0); NAD; NADH; Octanoyl-CoA; PA(8:0/i-24:0); Phosphate; TG(8:0/i-24:0/a-21:0); Water